Andres (Talon-Jost/SynCom): L-ascorbate biosynthesis VI (engineered pathway)
Organism: an organism or community that the file does not name
12 reactions and 4 genes.

1. L-Arabinono-1,5-lactone lactonohydrolase (rxn01829_c0), EC 3.1.1.17
   H2O + L-Arabinono-1,5-lactone → H+ + L-Arabinonate  (cytosol)

2. L-Gulono-1,4-lactone lactonohydrolase (rxn02100_c0), EC 3.1.1.17
   H2O + L-Gulonolactone ⇌ H+ + Gulonate  (cytosol)
   KEGG R02933; MetaNetX MNXR100250

3. epsilon-Caprolactone lactonohydrolase (rxn02663_c0), EC 3.1.1.17
   H2O + 2-Oxepanone → H+ + 6-Hydroxyhexanoate  (cytosol)
   KEGG R03751; MetaNetX MNXR108397

4. L-Dehydroascorbate lactonohydrolase (rxn03275_c0), EC 3.1.1.17
   H2O + Dehydroascorbate → 2,3-Dioxo-L-gulonate  (cytosol)
   KEGG R04785; MetaNetX MNXR97151

5. D-glucose:ubiquinone oxidoreductase (rxn07122_c0), EC 1.1.5.2
   D-Glucose + Q → Gluconolactone + QH2  (cytosol)
   Genes: gnl_DSMZ_unitig_0_quiver_consensus_5681342_5683657

6. D-Glucono-1,5-lactone lactonohydrolase (rxn01107_c0), EC 3.1.1.17
   H2O + Gluconolactone → H+ + GLCN  (cytosol)
   KEGG R01519; MetaNetX MNXR107037

7. D-Gluconate:(acceptor) 2-oxidoreductase (rxn01279_c0), EC 1.1.99.3
   H+ + FAD + GLCN → FADH2 + 2-Dehydro-D-gluconate  (cytosol)
   Genes: (gnl_DSMZ_unitig_0_quiver_consensus_5764677_5763517 or gnl_DSMZ_unitig_0_quiver_consensus_73282_74526) and gnl_DSMZ_unitig_0_quiver_consensus_70733_71479
   KEGG R01741; MetaNetX MNXR107149

8. 2-dehydro-D-gluconate:NADP+ 2-oxidoreductase (rxn04056_c0), EC 1.1.1.274
   NADP + 2-Dehydro-D-gluconate ⇌ H+ + NADPH + 2,5-diketo-D-gluconate  (cytosol)
   KEGG R05823; MetaNetX MNXR109861

9. 2-dehydro-L-idonate:NADP+ 5-oxidoreductase (rxn08345_c0), EC 1.1.1.274
   H+ + NADPH + 2,5-diketo-D-gluconate ⇌ NADP + 2-Dehydro-L-gulonate  (cytosol)

10. 2-dehydro-L-idonate:NADP+ 5-oxidoreductase (rxn15833_c0), EC 1.1.1.274
   NADP + 2-Dehydro-D-galactonate ⇌ H+ + NADPH + 2,5-diketo-D-gluconate  (cytosol)

11. D-glucose:ubiquinone oxidoreductase (rxn15632_c0), EC 1.1.5.2
   beta-D-Glucose + Q → Gluconolactone + QH2  (cytosol)
   Genes: gnl_DSMZ_unitig_0_quiver_consensus_5681342_5683657

12. D-glucose:ubiquinone oxidoreductase (rxn15633_c0), EC 1.1.5.2
   Q + ALPHA-D-GLUCOSE → Gluconolactone + QH2  (cytosol)
   Genes: gnl_DSMZ_unitig_0_quiver_consensus_5681342_5683657